Oxidative Phosphorylation in Parvibaculum lavamentivorans DS-1
Subsystem of KBase model GCF_000017565.1, a genome-scale metabolic model of Parvibaculum lavamentivorans DS-1. It holds 9 reactions and 17 genes.
The model file names no subsystems; reactions are grouped by the subsystem or pathway that their identifiers have in BiGG, VMH, KEGG or MetaCyc, so a group may be only a fragment of its pathway.

reaction | equation | compartment | EC | gene rule | PMID
hydrogenase (ubiquinone-8: 2 protons) | 2 H+ [cytosol] + H2 [cytosol] + Ubiquinone-8 [cytosol] → 2 H+ [extracellular space] + Ubiquinol-8 [cytosol] | several | 1.18.99.1 | PLAV_RS03040 | -
succinate dehyrdogenase | FADH2 + Ubiquinone-8 → FAD + H+ + Ubiquinol-8 | cytosol | - | (PLAV_RS07275 and PLAV_RS07280) or PLAV_RS07265 or PLAV_RS07270 | -
quinone reductase | NADH + H+ + 2-Demethylmenaquinone 8 → NAD + 2-Demethylmenaquinol 8 | cytosol | 1.6.5.2, 1.6.5.3 | PLAV_RS11970 and PLAV_RS02135 | -
Glucose dehydrogenase (ubiquinone-8 as acceptor) | H2O [cytosol] + D-Glucose [cytosol] + Ubiquinone-8 [extracellular space] → H+ [cytosol] + GLCN [cytosol] + Ubiquinol-8 [extracellular space] | several | - | PLAV_RS03865 or PLAV_RS13135 | -
NAD(P) transhydrogenase | NADH [cytosol] + NADP [cytosol] + 2 H+ [extracellular space] ⇌ NAD [cytosol] + NADPH [cytosol] + 2 H+ [cytosol] | several | 1.6.1.1 | PLAV_RS10420 and PLAV_RS10425 and PLAV_RS10430 | -
lactate oxidation | L-Lactate + Ubiquinone-8 → Pyruvate + Ubiquinol-8 | cytosol | 1.1.2.3 | PLAV_RS01925 and PLAV_RS03880 | -
NADH dehydrogenase (menaquinone-8 & 0 protons) | NADH + H+ + Menaquinone 8 → NAD + Menaquinol 8 | cytosol | 1.6.5.3 | PLAV_RS11970 and PLAV_RS02135 | -
cytochrome oxidase bd (menaquinol-8: 2 protons) | 0.5 O2 [cytosol] + 2 H+ [cytosol] + Menaquinol 8 [cytosol] → H2O [cytosol] + 2 H+ [extracellular space] + Menaquinone 8 [cytosol] | several | - | PLAV_RS11370 or PLAV_RS03040 or PLAV_RS11365 or PLAV_RS03035 or PLAV_RS07265 | -
L-Lactate dehydrogenase (menaquinone) | L-Lactate + Menaquinone 8 → Pyruvate + Menaquinol 8 | cytosol | 1.1.2.3 | PLAV_RS01925 and PLAV_RS03880 | -

Genes: PLAV_RS03040, PLAV_RS07275, PLAV_RS07280, PLAV_RS07265, PLAV_RS07270, PLAV_RS11970, PLAV_RS02135, PLAV_RS03865, PLAV_RS13135, PLAV_RS10420, PLAV_RS10425, PLAV_RS10430, PLAV_RS01925, PLAV_RS03880, PLAV_RS11370, PLAV_RS11365, PLAV_RS03035